A KEGG organism pathway
Organism: Methylomonas sp. LL1 (Prokaryotes > Bacteria > other Gammaproteobacteria > Methylomonas)
Projected from a reference pathway through KEGG orthologs, so not all of it need apply to this organism.

[Genes]
- IVG45_07360: 5-formyltetrahydrofolate cyclo-ligase [K01934; EC 6.3.3.2]
- IVG45_19315: dihydrofolate reductase [K00287; EC 1.5.1.3]
- IVG45_02990: serine hydroxymethyltransferase [K00600; EC 2.1.2.1]
- thyA (IVG45_16645): thymidylate synthase [K00560; EC 2.1.1.45]
- metH (IVG45_16035): methionine synthase [K00548; EC 2.1.1.13]

Name of this pathway: Folate transport and metabolism - Methylomonas sp. LL1
KEGG pathway mell04981
Class: Organismal Systems > Digestive system
